# Cardiolipin Biosynthesis CL(18:0/22:5(7Z,10Z,13Z,16Z,19Z)/20:3(11Z,14Z,17Z)/18:1(9Z)) (SMP0213569)

Organism: Homo sapiens
Category: Metabolite Pathway / Metabolic

## Summary
Cardiolipin (CL) is an important component of the inner mitochondrial membrane where it constitutes about 20% of the total lipid composition. It is essential for the optimal function of numerous enzymes that are involved in mitochondrial energy metabolism (Wikipedia). Cardiolipin biosynthesis occurs mainly in the mitochondria, but there also exists an alternative synthesis route for CDP-diacylglycerol that takes place in the endoplasmic reticulum. This second route may supplement this pathway. All membrane-localized enzymes are coloured dark green in the image. First, dihydroxyacetone phosphate (or glycerone phosphate) from glycolysis is used by the cytosolic enzyme glycerol-3-phosphate dehydrogenase [NAD(+)] to synthesize sn-glycerol 3-phosphate. Second, the mitochondrial outer membrane enzyme glycerol-3-phosphate acyltransferase esterifies an acyl-group to the sn-1 position of sn-glycerol 3-phosphate to form 1-acyl-sn-glycerol 3-phosphate (lysophosphatidic acid or LPA). Third, the enzyme 1-acyl-sn-glycerol-3-phosphate acyltransferase converts LPA into phosphatidic acid (PA or 1,2-diacyl-sn-glycerol 3-phosphate) by esterifying an acyl-group to the sn-2 position of the glycerol backbone. PA is then transferred to the inner mitochondrial membrane to continue cardiolipin synthesis. Fourth, magnesium-dependent phosphatidate cytidylyltransferase catalyzes the conversion of PA into CDP-diacylglycerol. Fifth, CDP-diacylglycerol--glycerol-3-phosphate 3-phosphatidyltransferase synthesizes phosphatidylglycerophosphate (PGP). Sixth, phosphatidylglycerophosphatase and protein-tyrosine phosphatase dephosphorylates PGP to form phosphatidylglycerol (PG). Last, cardiolipin synthase catalyzes the synthesis of cardiolipin by transferring a phosphatidyl group from a second CDP-diacylglycerol to PG. It requires a divalent metal cation cofactor.

## Reactions among these elements
1. Dihydroxyacetone phosphate + NADH => Glycerol 3-phosphate + NAD; enzyme: Glycerol-3-phosphate dehydrogenase [NAD(+)], cytoplasmic (GPD1)
2. LysoPA(18:0/0:0) + Clupanodonoyl-CoA => PA(18:0/22:5(7Z,10Z,13Z,16Z,19Z)) + Coenzyme A; enzyme: 1-Acyl-sn-glycerol-3-phosphate acyltransferase epsilon (AGPAT5)
3. Cytidine triphosphate + PA(18:0/22:5(7Z,10Z,13Z,16Z,19Z)) => Pyrophosphate + CDP-DG(18:0/22:5(7Z,10Z,13Z,16Z,19Z)); enzyme: Phosphatidate cytidylyltransferase 2 (CDS2)
4. CDP-DG(18:0/22:5(7Z,10Z,13Z,16Z,19Z)) + Glycerol 3-phosphate => PGP(18:0/22:5(7Z,10Z,13Z,16Z,19Z)) + Cytidine monophosphate; enzyme: CDP-diacylglycerol--glycerol-3-phosphate 3-phosphatidyltransferase, mitochondrial (PGS1)

## Proteins
Glycerol-3-phosphate dehydrogenase [NAD(+)], cytoplasmic (GPD1, P21695); 1-Acyl-sn-glycerol-3-phosphate acyltransferase epsilon (AGPAT5, Q9NUQ2); Phosphatidate cytidylyltransferase 2 (CDS2, O95674); CDP-diacylglycerol--glycerol-3-phosphate 3-phosphatidyltransferase, mitochondrial (PGS1, Q32NB8); Phosphatidylglycerophosphatase and protein-tyrosine phosphatase 1 (PTPMT1, Q8WUK0); Cardiolipin synthase (CRLS1, Q9UJA2); Glycerol-3-phosphate acyltransferase

## Genes in the diagram
GPAM

## Metabolites
CDP-DG(18:0/22:5(7Z,10Z,13Z,16Z,19Z)); Clupanodonoyl-CoA; Coenzyme A; Cytidine monophosphate; Cytidine triphosphate; Dihydroxyacetone phosphate; Glycerol 3-phosphate; Heptadecanoyl-CoA; Hydrogen Ion; LysoPA(18:0/0:0); NAD; NADH; PA(18:0/22:5(7Z,10Z,13Z,16Z,19Z)); PG(16:0/16:0); PGP(18:0/22:5(7Z,10Z,13Z,16Z,19Z)); Phosphate; Pyrophosphate; Water

## References
PMID 16678169, PMID 21173190, PMID 22409430, PMID 18238778, PMID 24549054, PMID 7772607, PMID 14702039, PMID 17974005